One subsystem of Gut microbiome atlas model msp_0213, a genome-scale metabolic model of Flavonifractor plautii (metagenomic species pangenome msp_0213): 13 reactions.
The model file names no subsystems; reactions are grouped by the subsystem or pathway that their identifiers have in BiGG, VMH, KEGG or MetaCyc, so a group may be only a fragment of its pathway.

- 2 Pyruvate + H+ → CO2 + ALCTT in the cytosol. 2-Acetolactate pyruvate-lyase (carboxylating) (EC 2.2.1.6, 4.1.3.18), no gene assigned.
- NADPH + H+ + ALCTT → NADP + 2,3-Dihydroxy-isovalerate in the cytosol. 2,3-Dihydroxy-3-methylbutanoate:NADP+ oxidoreductase (isomerizing) (EC 1.1.1.86), no gene assigned.
- 2,3-Dihydroxy-isovalerate → H2O + 3-Methyl-2-oxobutanoate in the cytosol. 2,3-Dihydroxy-3-methylbutanoate hydro-lyase (EC 4.2.1.9), no gene assigned.
- NADPH + H+ + 2-Dehydropantoate → NADP + Pantoate in the cytosol. (R)-Pantoate:NADP+ 2-oxidoreductase (EC 1.1.1.169), no gene assigned.
- ATP + Pantetheine → ADP + Phosphopantetheine in the cytosol. ATP:pantothenate 4'-phosphotransferase (EC 2.7.1.33, 2.7.1.34), no gene assigned.
- ATP + Phosphopantetheine ⇌ PPi + Dephospho-CoA in the cytosol. ATP:pantetheine-4'-phosphate adenylyltransferase (EC 2.7.7.3), no gene assigned.
- ATP + Dephospho-CoA → ADP + CoA in the cytosol. ATP:dephospho-CoA 3'-phosphotransferase (EC 2.7.1.24), no gene assigned.
- H2O + Dephospho-CoA → AMP + Phosphopantetheine in the cytosol. Dephospho-CoA nucleotidohydrolase (EC 3.6.1.9), no gene assigned.
- ATP + N-Pantothenoylcysteine ⇌ ADP + (R)-4'-Phosphopantothenoyl-L-cysteine in the cytosol. ATP:pantothenate 4'-phosphotransferase (EC 2.7.1.33), no gene assigned.
- H+ + (R)-4'-Phosphopantothenoyl-L-cysteine → CO2 + Phosphopantetheine in the cytosol. N-[(R)-4'-Phosphopantothenoyl]-L-cysteine carboxy-lyase (EC 4.1.1.36), no gene assigned.
- CoA + apo-ACP → Adenosine 3-5-bisphosphate + ACP in the cytosol. CoA:apo-[acyl-carrier-protein] pantetheinephosphotransferase (EC 2.7.8.7), no gene assigned.
- ATP + PAN → ADP + 4-phosphopantothenate in the cytosol. ATP:pantothenate 4'-phosphotransferase (EC 2.7.1.33), no gene assigned.
- CTP + L-Cysteine + 4-phosphopantothenate → PPi + CMP + (R)-4'-Phosphopantothenoyl-L-cysteine in the cytosol. phosphopantothenate-cysteine ligase (EC 6.3.2.5), no gene assigned.

Subsystem: Pantothenate and CoA biosynthesis